Organism: Homo sapiens
Category: Metabolite Pathway / Metabolic

## Summary
A triglyceride (TG, triacylglycerol, TAG, or triacylglyceride) is an ester derived from glycerol and three fatty acids. Triglycerides are the main constituents of body fat in humans and other animals, as well as vegetable fat. They are also present in the blood to enable the bidirectional transference of adipose fat and blood glucose from the liver, and are a major component of human skin oils. (Wikipedia) De novo biosynthesis of triglycerides is also known as the phosphatidic acid pathway, and it is mainly associated with the liver and adipose tissue. All membrane-localized enzymes are coloured dark green in the image. First, dihydroxyacetone phosphate (or glycerone phosphate) from glycolysis is used by the cytosolic enzyme glycerol-3-phosphate dehydrogenase [NAD(+)] to synthesize sn-glycerol 3-phosphate. Second, the mitochondrial outer membrane enzyme glycerol-3-phosphate acyltransferase esterifies an acyl-group to the sn-1 position of sn-glycerol 3-phosphate to form 1-acyl-sn-glycerol 3-phosphate (lysophosphatidic acid or LPA). The next three steps are localized to the endoplasmic reticulum membrane. The enzyme 1-acyl-sn-glycerol-3-phosphate acyltransferase converts LPA into phosphatidic acid (1,2-diacyl-sn-glycerol 3-phosphate) by esterifying an acyl-group to the sn-2 position of the glycerol backbone. Next, magnesium-dependent phosphatidate phosphatase catalyzes the conversion of phosphatidic acid into diacylglycerol. Last, the enzyme diacylglycerol O-acyltransferase synthesizes triacylglycerol from diacylglycerol and a fatty acyl-CoA.

## Proteins
Glycerol-3-phosphate acyltransferase 1, mitochondrial (GPAM, Q9HCL2); Glycerol-3-phosphate dehydrogenase [NAD(+)], cytoplasmic (GPD1, P21695); 1-acyl-sn-glycerol-3-phosphate acyltransferase alpha (AGPAT1, Q99943); Diacylglycerol O-acyltransferase 1 (DGAT1, O75907); Phosphatidate phosphatase LPIN1 (LPIN1, Q14693)

## Metabolites
Coenzyme A; DG(14:0/18:0/0:0); Dihydroxyacetone phosphate; Glycerol 3-phosphate; Hydrogen Ion; LPA(14:0/0:0); NAD; NADH; PA(14:0/18:0); Phosphate; Stearoyl-CoA; TG(14:0/18:0/18:3(9Z,12Z,15Z)); Tetradecanoyl-CoA; Water; alpha-Linolenoyl-CoA

## Reactions and transport
1. NADH + Dihydroxyacetone phosphate + Hydrogen Ion => NAD + Glycerol 3-phosphate; catalysed by Glycerol-3-phosphate dehydrogenase [NAD(+)], cytoplasmic (GPD1)
2. Tetradecanoyl-CoA + Glycerol 3-phosphate => Coenzyme A + LPA(14:0/0:0); catalysed by Glycerol-3-phosphate acyltransferase 1, mitochondrial (GPAM)
3. Stearoyl-CoA + LPA(14:0/0:0) => Coenzyme A + PA(14:0/18:0); catalysed by 1-acyl-sn-glycerol-3-phosphate acyltransferase alpha (AGPAT1)
4. Water + PA(14:0/18:0) => DG(14:0/18:0/0:0) + Phosphate; catalysed by Phosphatidate phosphatase LPIN1 (LPIN1)
5. DG(14:0/18:0/0:0) + alpha-Linolenoyl-CoA => Coenzyme A + TG(14:0/18:0/18:3(9Z,12Z,15Z)); catalysed by Diacylglycerol O-acyltransferase 1 (DGAT1)

## Linked pathways
Glycolysis via Dihydroxyacetone phosphate

## References
PMID 18238778, PMID 21873652, PMID 16214399, PMID 8944226, PMID 24549054, PMID 7772607, PMID 14702039, PMID 17974005

Pathway: De Novo Triacylglycerol Biosynthesis TG(14:0/18:0/18:3(9Z,12Z,15Z)) (SMP0016296, PW017171)